Cardiolipin Biosynthesis CL(18:1(11Z)/22:5(7Z,10Z,13Z,16Z,19Z)/22:5(7Z,10Z,13Z,16Z,19Z)/16:0) (SMP0079035, PW080051)

Organism: Bos taurus
Category: Metabolic

Summary
Cardiolipin (CL) is an important component of the inner mitochondrial membrane where it constitutes about 20% of the total lipid composition. It is essential for the optimal function of numerous enzymes that are involved in mitochondrial energy metabolism. (Wikipedia) Cardiolipin biosynthesis occurs mainly in the mitochondria, but there also exists an alternative synthesis route for CDP-diacylglycerol that takes place in the endoplasmic reticulum. This second route may supplement this pathway. All membrane-localized enzymes are coloured dark green in the image. First, dihydroxyacetone phosphate (or glycerone phosphate) from glycolysis is used by the cytosolic enzyme glycerol-3-phosphate dehydrogenase [NAD(+)] to synthesize sn-glycerol 3-phosphate. Second, the mitochondrial outer membrane enzyme glycerol-3-phosphate acyltransferase esterifies an acyl-group to the sn-1 position of sn-glycerol 3-phosphate to form 1-acyl-sn-glycerol 3-phosphate (lysophosphatidic acid or LPA). Third, the enzyme 1-acyl-sn-glycerol-3-phosphate acyltransferase converts LPA into phosphatidic acid (PA or 1,2-diacyl-sn-glycerol 3-phosphate) by esterifying an acyl-group to the sn-2 position of the glycerol backbone. PA is then transferred to the inner mitochondrial membrane to continue cardiolipin synthesis. Fourth, magnesium-dependent phosphatidate cytidylyltransferase catalyzes the conversion of PA into CDP-diacylglycerol. Fifth, CDP-diacylglycerol--glycerol-3-phosphate 3-phosphatidyltransferase synthesizes phosphatidylglycerophosphate (PGP). Sixth, phosphatidylglycerophosphatase and protein-tyrosine phosphatase dephosphorylates PGP to form phosphatidylglycerol (PG). Last, cardiolipin synthase catalyzes the synthesis of cardiolipin by transferring a phosphatidyl group from a second CDP-diacylglycerol to PG. It requires a divalent metal cation cofactor.

Proteins
Glycerol-3-phosphate dehydrogenase [NAD(+)], cytoplasmic (GPD1, Q5EA88); Phosphatidate cytidylyltransferase 2 (CDS2, A0JNC1); Dihydroxyacetone phosphate acyltransferase (GNPAT, A4IF87); CDP-diacylglycerol--glycerol-3-phosphate 3-phosphatidyltransferase, mitochondrial (PGS1, Q2KJ28); CRLS1 protein (CRLS1, A5PJS7); Protein tyrosine phosphatase, mitochondrial 1 (PTPMT1, Q2NKZ7); 1-acyl-sn-glycerol-3-phosphate acyltransferase delta (AGPAT4, Q5E9R2)

Metabolites
CDP-DG(18:1(11Z)/22:5(7Z,10Z,13Z,16Z,19Z)); CDP-DG(22:5(7Z,10Z,13Z,16Z,19Z)/16:0); CL(18:1(11Z)/22:5(7Z,10Z,13Z,16Z,19Z)/22:5(7Z,10Z,13Z,16Z,19Z)/16:0); Clupanodonoyl-CoA; Coenzyme A; Cytidine monophosphate; Cytidine triphosphate; Dihydroxyacetone phosphate; Glycerol 3-phosphate; Hydrogen Ion; LPA(18:1(11Z)/0:0); NAD; NADH; PA(18:1(11Z)/22:5(7Z,10Z,13Z,16Z,19Z)); PG(18:1(11Z)/22:5(7Z,10Z,13Z,16Z,19Z)); PGP(18:1(11Z)/22:5(7Z,10Z,13Z,16Z,19Z)); Phosphate; Pyrophosphate; Water; cis-Vaccenoyl-CoA

Reactions
1. NADH + Dihydroxyacetone phosphate + Hydrogen Ion => NAD + Glycerol 3-phosphate; catalyst: Glycerol-3-phosphate dehydrogenase [NAD(+)], cytoplasmic (GPD1)
2. Glycerol 3-phosphate + cis-Vaccenoyl-CoA => Coenzyme A + LPA(18:1(11Z)/0:0); catalyst: Dihydroxyacetone phosphate acyltransferase (GNPAT)
3. Clupanodonoyl-CoA + LPA(18:1(11Z)/0:0) => Coenzyme A + PA(18:1(11Z)/22:5(7Z,10Z,13Z,16Z,19Z)); catalyst: 1-acyl-sn-glycerol-3-phosphate acyltransferase delta (AGPAT4)
4. Transport: PA(18:1(11Z)/22:5(7Z,10Z,13Z,16Z,19Z)) [Mitochondrial Outer Membrane] => PA(18:1(11Z)/22:5(7Z,10Z,13Z,16Z,19Z)) [Mitochondrial Inner Membrane]
5. Cytidine triphosphate + PA(18:1(11Z)/22:5(7Z,10Z,13Z,16Z,19Z)) => CDP-DG(18:1(11Z)/22:5(7Z,10Z,13Z,16Z,19Z)) + Pyrophosphate; catalyst: Phosphatidate cytidylyltransferase 2 (CDS2); EC 2.7.7.41
6. CDP-DG(18:1(11Z)/22:5(7Z,10Z,13Z,16Z,19Z)) + Glycerol 3-phosphate => Cytidine monophosphate + PGP(18:1(11Z)/22:5(7Z,10Z,13Z,16Z,19Z)); catalyst: CDP-diacylglycerol--glycerol-3-phosphate 3-phosphatidyltransferase, mitochondrial (PGS1); EC 2.7.8.5
7. Water + PGP(18:1(11Z)/22:5(7Z,10Z,13Z,16Z,19Z)) => Phosphate + PG(18:1(11Z)/22:5(7Z,10Z,13Z,16Z,19Z)); catalyst: Protein tyrosine phosphatase, mitochondrial 1 (PTPMT1)
8. PG(18:1(11Z)/22:5(7Z,10Z,13Z,16Z,19Z)) + CDP-DG(22:5(7Z,10Z,13Z,16Z,19Z)/16:0) => Cytidine monophosphate + CL(18:1(11Z)/22:5(7Z,10Z,13Z,16Z,19Z)/22:5(7Z,10Z,13Z,16Z,19Z)/16:0); catalyst: CRLS1 protein (CRLS1)

Linked pathways
Glycolysis via Dihydroxyacetone phosphate